GCA_003269275.1 (dienerlab/2026_strain_course): thiamine salvage IV (yeast)
Organism: an organism or community that the file does not name
4 reactions and 3 genes.

1. ATP:4-amino-5-hydroxymethyl-2-methylpyrimidine 5-phosphotransferase, EC 2.7.1.49
   ATP + Toxopyrimidine → H+ + ADP + 4-Amino-5-phosphomethyl-2-methylpyrimidine  (cytosol)
   Genes: QLTS01000001_1_261 or QLTS01000002_1_185

2. ATP:4-amino-2-methyl-5-phosphomethylpyrimidine phosphotransferase, EC 2.7.4.7
   H+ + ATP + 4-Amino-5-phosphomethyl-2-methylpyrimidine ⇌ ADP + 4-Amino-2-methyl-5-diphosphomethylpyrimidine  (cytosol)
   Genes: QLTS01000001_1_261 or QLTS01000002_1_185

3. 2-methyl-4-amino-5-hydroxymethylpyrimidine-diphosphate:4-methyl-5-(2-phosphoethyl)-thiazole 2-methyl-4-aminopyridine-5-methenyltransferase, EC 2.5.1.3
   4-Methyl-5--2-phosphoethyl-thiazole + 4-Amino-2-methyl-5-diphosphomethylpyrimidine → PPi + Thiamine phosphate  (cytosol)
   Genes: QLTS01000001_1_259

4. thiamine-phosphate diphosphorylase, EC 2.5.1.3
   H+ + 4-Amino-2-methyl-5-diphosphomethylpyrimidine + 2-(2-Carboxy-4-methylthiazol-5-yl)ethyl phosphate → PPi + CO2 + Thiamine phosphate  (cytosol)
   Genes: QLTS01000001_1_259

Genes: QLTS01000001_1_259, QLTS01000001_1_261, QLTS01000002_1_185